One subsystem of AGORA2 Streptococcus agalactiae MRI Z1 217, a genome-scale metabolic model of Streptococcus agalactiae MRI Z1 217, version 2.01: 4 reactions and 8 genes.

- Adenine + 5-Phospho-alpha-D-ribose 1-diphosphate → AMP + Diphosphate in the cytosol. Adenine Phosphoribosyltransferase (EC 2.4.2.7, 2.4.2.8), encoded by SAG0165_RS22070 or QOR44_RS06015 [WP_000365343.1]. Rhea 16612; KEGG R00190; MetaNetX MNXR95482.
- Guanine + 5-Phospho-alpha-D-ribose 1-diphosphate → GMP + Diphosphate in the cytosol. Guanine Phosphoribosyltransferase (EC 2.4.2.22, 2.4.2.7, 2.4.2.8), encoded by hpt [WP_000892188.1] or SAG0165_RS20020. Rhea 25427; KEGG R01229; MetaNetX MNXR100409.
- Hypoxanthine + 5-Phospho-alpha-D-ribose 1-diphosphate → IMP + Diphosphate in the cytosol. Hypoxanthine Phosphoribosyltransferase (Hypoxanthine) (EC 2.4.2.8), encoded by hpt [WP_000892188.1] or SAG0165_RS20020. Rhea 17976; KEGG R01132; MetaNetX MNXR100752.
- 5-Phospho-alpha-D-ribose 1-diphosphate + uracil → Diphosphate + UMP in the cytosol. uracil phosphoribosyltransferase (EC 2.4.2.9), encoded by SAG0165_RS24205 and (upp [WP_000514490.1] or SAG0165_RS16945 or SAG0165_RS24205 or QOR44_RS02145 [WP_000156042.1]). KEGG R00966; MetaNetX MNXR105142.

Subsystem: Nucleotide salvage pathway